One subsystem of EMBL GEMs Serratia fonticola DSM 4576, a genome-scale metabolic model of Serratia fonticola DSM 4576: 3 reactions and 3 genes.
The model file names no subsystems; reactions are grouped by the subsystem or pathway that their identifiers have in BiGG, VMH, KEGG or MetaCyc, so a group may be only a fragment of its pathway.

1. Ribitol transport in via proton symporter
   H+ [extracellular space] + Ribitol [extracellular space] -> H+ [cytosol] + Ribitol [cytosol]
   Genes: WN53_RS21530 [WP_024486037_1]

2. Ribitol dehydrogenase, EC 1.1.1.56
   Nicotinamide adenine dinucleotide + Ribitol <-> H+ + Nicotinamide adenine dinucleotide - reduced + D-Ribulose  (cytosol)
   Genes: WP_099049970.1

3. RBK Dr, EC 2.7.1.16, 2.7.1.47
   ATP + D-Ribulose -> ADP + H+ + D-Ribulose 5-phosphate  (cytosol)
   Genes: WN53_RS21195 [WP_046808256_1]

Genes: WN53_RS21195, WP_099049970.1, WN53_RS21530

Subsystem: Pentose and glucuronate interconversions